Carbon fixation pathways in prokaryotes in Lactobacillus delbrueckii subsp. bulgaricus (strain 2038)
Subsystem of Path2Models BMID000000142333, a genome-scale metabolic model of Lactobacillus delbrueckii subsp. bulgaricus (strain 2038). It holds 12 reactions and 21 genes.
The model assigns no subsystems; reactions are grouped by the KEGG pathway of their KEGG reaction, so a group may be only a fragment of its pathway. Arrows are two-way because the pipeline did not curate directions.

1. Acetyl-CoA:acetyl-CoA C-acetyltransferase, EC 2.3.1.16, 2.3.1.9
   CoA + acetoacetyl-CoA(4-) <=> 2 acetyl-CoA(4-)  (intracellular)
   Genes: LBU_0748

2. acetyl-CoA:phosphate acetyltransferase, EC 2.3.1.8
   CoA + acetyl phosphate(2-) <=> acetyl-CoA(4-) + phosphate  (intracellular)
   Genes: LBU_0540

3. Acetyl-CoA:carbon-dioxide ligase (ADP-forming), EC 6.4.1.2
   H(+) + malonyl-CoA(5-) + ADP + phosphate <=> acetyl-CoA(4-) + ATP + bicarbonate  (intracellular)
   Genes: LBU_0766 or LBU_0768 or LBU_0769 or LBU_0770

4. ATP:acetate phosphotransferase, EC 2.7.2.1, 2.7.2.15
   acetyl phosphate(2-) + ADP <=> acetate + ATP  (intracellular)
   Genes: LBU_0581

5. phosphate:oxaloacetate carboxy-lyase (adding phosphate;phosphoenolpyruvate-forming), EC 4.1.1.31
   H(+) + oxaloacetate + phosphate <=> CO(2) + H2O + phosphoenolpyruvate  (intracellular)
   Genes: LBU_0412 or LBU_0686

6. ATP:pyruvate,water phosphotransferase, EC 2.7.9.2
   H2O + pyruvate + ATP <=> 2 H(+) + AMP + phosphoenolpyruvate + phosphate  (intracellular)
   Genes: LBU_1340 or LBU_0717

7. Succinate:(acceptor) oxidoreductase, EC 1.3.5.1, 1.3.99.1
   H(+) + succinate(2-) + FAD <=> H(+) + FADH2 + fumarate(2-)  (intracellular)
   Genes: LBU_0089 or LBU_0685 or LBU_0927 or LBU_0940

8. (S)-malate hydro-lyase (fumarate-forming), EC 4.2.1.2
   H2O + fumarate(2-) <=> (S)-malate  (intracellular)
   Genes: LBU_1708

9. 5-methyltetrahydrofolate:NAD+ oxidoreductase, EC 1.5.1.20
   H(+) + NADH(2-) + (6R)-5,10-methylenetetrahydrofolate <=> 5-methyltetrahydrofolate(2-) + NAD(+)  (intracellular)
   Genes: LBU_1131

10. 5,10-methylenetetrahydrofolate:NADP+ oxidoreductase, EC 1.5.1.5
   (6R)-5,10-methylenetetrahydrofolate + NADP(+) <=> (6R)-5,10-methenyltetrahydrofolate + NADPH  (intracellular)
   Genes: LBU_1221

11. 5,10-Methenyltetrahydrofolate 5-hydrolase (decyclizing), EC 3.5.4.9, 6.3.4.3
   H2O + (6R)-5,10-methenyltetrahydrofolate <=> H(+) + 10-formyltetrahydrofolate(2-)  (intracellular)
   Genes: LBU_1221

12. Formate:tetrahydrofolate ligase (ADP-forming), EC 3.5.4.9, 6.3.4.3
   ATP + formate + (6S)-5,6,7,8-tetrahydrofolate <=> 10-formyltetrahydrofolate(2-) + ADP + phosphate  (intracellular)
   Genes: LBU_0869 or LBU_1233 or LBU_1234

Genes: LBU_1708, LBU_0748, LBU_0540, LBU_0581, LBU_0412, LBU_0686, LBU_1340, LBU_0717, LBU_0766, LBU_0768, LBU_0769, LBU_0770, LBU_0089, LBU_0685, LBU_0927, LBU_0940, LBU_1131, LBU_1221, LBU_0869, LBU_1233, LBU_1234